Model Exported from COBRA Toolbox (ssbio/Staph): Sterol Biosynthesis
Organism: Staphylococcus aureus subsp. aureus USA300
3 reactions and 3 genes.
The model file names no subsystems; reactions are grouped by the subsystem or pathway that their identifiers have in BiGG, VMH, KEGG or MetaCyc, so a group may be only a fragment of its pathway.

- ATP + (R) Mevalonate => (R) 5 Phosphomevalonate + ADP in the c or e or p or w. mevalonate kinase (atp) (EC 2.7.1.36), encoded by SAUSA300_0572.
- (R) 5 Phosphomevalonate + ATP => (R) 5 Diphosphomevalonate + ADP in the c or e or p or w. phosphomevalonate kinase (EC 2.7.4.2), encoded by SAUSA300_0574.
- (R) 5 Diphosphomevalonate + ATP => ADP + CO2 + Isopentenyl diphosphate + Phosphate in the c or e or p or w. diphosphomevalonate decarboxylase (EC 4.1.1.33), encoded by SAUSA300_0573.

Genes: SAUSA300_0573, SAUSA300_0572, SAUSA300_0574